Path2Models BMID000000140406: Lipopolysaccharide biosynthesis
Organism: Micavibrio aeruginosavorus (strain ARL-13)
15 reactions and 18 genes.
The model assigns no subsystems; reactions are grouped by the KEGG pathway of their KEGG reaction, so a group may be only a fragment of its pathway. Arrows are two-way because the pipeline did not curate directions.

- H(+) + D-glycero-beta-D-manno-heptose 1,7-bisphosphate + ADP <=> D-glycero-beta-D-manno-heptose 7-phosphate + ATP in the intracellular. ATP:D-glycero-beta-D-manno-heptose 7-phosphate 1-phosphotransferase (EC 2.7.1.167), encoded by MICA_2352. KEGG R05646.
- (KDO)2-(lauroyl)-lipid IVA + holo-[acyl-carrier protein] <=> a dodecanoyl-[acp] + (KDO)2-lipid IVA in the intracellular. R05146 (EC 2.3.1.-), encoded by MICA_1567. KEGG R05146.
- H(+) + CMP + (KDO)2-lipid IVA <=> (KDO)-lipid IVA + CMP-3-deoxy-D-manno-octulosonate in the intracellular. CMP-3-deoxy-D-manno-oct-2-ulosonate:(KDO)-lipid IVA 3-deoxy-D-manno-oct-2-ulosonate transferase (EC 2.4.99.13), encoded by MICA_1565 or MetaCyc_GJBW_1564_MONOMER. KEGG R05074, R06285.
- H(+) + diphosphate(3-) + CMP-3-deoxy-D-manno-octulosonate <=> CTP(3-) + 3-deoxy-D-manno-octulosonate in the intracellular. CTP:3-deoxy-D-manno-octulosonate cytidylyltransferase (EC 2.7.7.38), encoded by MICA_738. KEGG R03351.
- H(+) + (KDO)-lipid IVA + CMP <=> lipid IVA(4-) + CMP-3-deoxy-D-manno-octulosonate in the intracellular. CMP-3-deoxy-D-manno-oct-2-ulosonate:lipid IVA 3-deoxy-D-manno-oct-2-ulosonate transferase (EC 2.4.99.12), encoded by MICA_1565 or MetaCyc_GJBW_1564_MONOMER. KEGG R04658.
- H(+) + lipid IVA(4-) + ADP <=> lipid A disaccharide + ATP in the intracellular. ATP:2,3,2',3'-tetrakis(3-hydroxytetradecanoyl)-D-glucosaminyl-beta-D-1,6-glucosaminyl-alpha-phosphate 4-O'-phosphotransferase (EC 2.7.1.130), encoded by MICA_1566 or MetaCyc_GJBW_1565_MONOMER. KEGG R04657.
- H(+) + lipid A disaccharide + UDP <=> UDP-2,3-bis(3-hydroxytetradecanoyl)-D-glucosamine(2-) + lipid X(2-) in the intracellular. UDP-2,3-bis(3-hydroxytetradecanoyl)glucosamine:2,3-bis-(3-hydroxytetradecanoyl)-alpha-D-glucosaminyl-1-phosphate 2,3-bis(3-hydroxytetradecanoyl)-glucosaminyltransferase (EC 2.4.1.182), encoded by MICA_1325 or MetaCyc_GJBW_1324_MONOMER. KEGG R04606.
- 2 H(+) + lipid X(2-) + UMP(2-) <=> UDP-2,3-bis(3-hydroxytetradecanoyl)-D-glucosamine(2-) + H2O in the intracellular. UDP-2,3-bis[(3R)-3-hydroxymyristoyl]-alpha-D-glucosamine 2,3-bis[(3R)-3-hydroxymyristoyl]-beta-D-glucosaminyl 1-phosphate phosphohydrolase (EC 3.6.1.54), no gene assigned. KEGG R04549.
- UDP-2,3-bis(3-hydroxytetradecanoyl)-D-glucosamine(2-) + holo-[acyl-carrier protein] <=> (3R)-3-Hydroxytetradecanoyl-[acyl-carrier protein] + UDP-3-O-[(3R)-3-hydroxytetradecanoyl]-D-glucosamine(1-) in the intracellular. (3R)-3-hydroxymyristoyl-[acyl-carrier protein]:UDP-3-O-[(3R)-3-hydroxymyristoyl]-alpha-D-glucosamine N-acetyltransferase (EC 2.3.1.191), encoded by MICA_1329. KEGG R04550.
- UDP-3-O-[(3R)-3-hydroxytetradecanoyl]-N-acetyl-alpha-D-glucosamine + holo-[acyl-carrier protein] <=> (3R)-3-Hydroxytetradecanoyl-[acyl-carrier protein] + UDP-N-acetyl-alpha-D-glucosamine(2-) in the intracellular. (R)-3-Hydroxytetradecanoly-[acyl-carrier-protein]:UDP-N-acetyl-glucosamine 3-O-(3-hydroxytetradecanoyl)transferase (EC 2.3.1.129), encoded by MICA_1327. KEGG R04567.
- H2O + UDP-3-O-[(3R)-3-hydroxytetradecanoyl]-N-acetyl-alpha-D-glucosamine <=> UDP-3-O-[(3R)-3-hydroxytetradecanoyl]-D-glucosamine(1-) + acetate in the intracellular. UDP-3-O-[(3R)-3-hydroxymyristoyl]-N-acetylglucosamine amidohydrolase (EC 3.5.1.108), encoded by MICA_1891 or MetaCyc_GJBW_1889_MONOMER. KEGG R04587.
- D-arabinose 5-phosphate + H2O + phosphoenolpyruvate <=> 8-phosphonato-3-deoxy-D-manno-oct-2-ulosonate(3-) + phosphate in the intracellular. phosphoenolpyruvate:D-arabinose-5-phosphate C-(1-carboxyvinyl)transferase (phosphate-hydrolysing, 2-carboxy-2-oxoethyl-forming) (EC 2.5.1.55, 4.1.2.16), encoded by MICA_1309 or MetaCyc_GJBW_1308_MONOMER. KEGG R03254.
- D-glycero-beta-D-manno-heptose 1,7-bisphosphate + H2O <=> D-glycero-beta-D-manno-heptose 1-phosphate + phosphate in the intracellular. D-glycero-beta-D-manno-heptose 1,7-bisphosphate 7-phosphohydrolase (EC 3.1.3.82), no gene assigned. KEGG R05647.
- H(+) + D-glycero-beta-D-manno-heptose 1-phosphate + ATP <=> diphosphate(3-) + ADP-D-glycero-D-manno-heptose(2-) in the intracellular. ATP:D-glycero-beta-D-manno-heptose 1-phosphate adenylyltransferase (EC 2.7.7.70), encoded by MICA_2352 or MetaCyc_GJBW_2349_MONOMER. KEGG R05644.
- ADP-D-glycero-D-manno-heptose(2-) <=> ADP-L-glycero-beta-D-manno-heptose in the intracellular. ADP-D-glycero-D-manno-heptose 6-epimerase (EC 5.1.3.20), encoded by MICA_934 or MetaCyc_GJBW_934_MONOMER. KEGG R05176.

Genes: MICA_738, MICA_1566, MetaCyc_GJBW_1565_MONOMER, MICA_1325, MetaCyc_GJBW_1324_MONOMER, MICA_2352, MetaCyc_GJBW_2349_MONOMER, MICA_1567, MICA_1565, MetaCyc_GJBW_1564_MONOMER, MICA_934, MetaCyc_GJBW_934_MONOMER, MICA_1309, MetaCyc_GJBW_1308_MONOMER, MICA_1329, MICA_1891, MetaCyc_GJBW_1889_MONOMER, MICA_1327